Fatty acid biosynthesis in Streptococcus uberis
Subsystem of 1349.244 (emmamglass/PATHGENN), a genome-scale metabolic model of Streptococcus uberis. It holds 36 reactions and 18 genes.
The model file names no subsystems; reactions are grouped by the subsystem or pathway that their identifiers have in BiGG, VMH, KEGG or MetaCyc, so a group may be only a fragment of its pathway.
Gene identifiers with a prefix, such as sub:SUB0465, appear to be sequence matches in KEGG and can belong to other species.

reaction | equation | compartment | EC | gene rule | PMID
(3R)-3-Hydroxypalmitoyl-[acyl-carrier-protein]:NADP+ oxidoreductase | R-3-hydroxypalmitoyl-acyl-carrierprotein- + NADP + 2 H+ <=> 3-oxohexadecanoyl-acp + NADPH | cytosol | 1.1.1.100, 2.3.1.85, 2.3.1.86 | sub:SUB0465 or sub:SUB1496 or stan:STA3757_47050 or baph:IX46_01815 | -
3-oxoacyl-[acyl-carrier-protein] synthase | Myristoyl-ACP + Malonyl-acyl-carrierprotein- <=> CO2 + 3-oxohexadecanoyl-acp + ACP | cytosol | 2.3.1.179, 2.3.1.180, 2.3.1.41 | sub:SUB1495 | -
3-oxo-hexanoyl-[acyl-carrier protein] synthase | Butyryl-ACP + Malonyl-acyl-carrierprotein- <=> ACP + CO2 + 3-Oxohexanoyl-[acp] | cytosol | 2.3.1.179, 2.3.1.180, 2.3.1.41 | sub:SUB1495 | -
3-Hydroxyhexanoyl-[Acyl-Carrier Protein] Reductase | D-3-Hydroxyhexanoyl-[acp] + NADP <=> 3-Oxohexanoyl-[acp] + NADPH | cytosol | 1.1.1.100, 2.3.1.85, 2.3.1.86 | sub:SUB0465 or sub:SUB1496 or stan:STA3757_47050 or baph:IX46_01815 | -
3-oxo-decanoyl-[acyl-carrier protein] synthase | Octanoyl-ACP + Malonyl-acyl-carrierprotein- <=> CO2 + 3-oxodecanoyl-acp + ACP | cytosol | 2.3.1.179, 2.3.1.180, 2.3.1.41 | sub:SUB1495 | -
(3R)-3-Hydroxydecanoyl-[acyl-carrier-protein]:NADP+ oxidoreductase | (R)-3-Hydroxydecanoyl-[acyl-carrier protein] + NADP <=> 3-oxodecanoyl-acp + NADPH + H+ | cytosol | 1.1.1.100, 2.3.1.85, 2.3.1.86 | sub:SUB0465 or sub:SUB1496 or stan:STA3757_47050 or baph:IX46_01815 | -
Beta-Ketoacyl-Acp Synthetase | Dodecanoyl-ACP + Malonyl-acyl-carrierprotein- <=> CO2 + 3-oxotetradecanoyl-acp + ACP | cytosol | 2.3.1.179, 2.3.1.180, 2.3.1.41 | sub:SUB1495 | -
3-Oxo-Meristoyl-[Acyl-Carrier Protein] Reductase | HMA + NADP <=> 3-oxotetradecanoyl-acp + NADPH | cytosol | 1.1.1.100, 2.3.1.85, 2.3.1.86 | sub:SUB0465 or sub:SUB1496 or stan:STA3757_47050 or baph:IX46_01815 | -
3-oxo-octanoyl-[acyl-carrier protein] synthase | Hexanoyl-ACP + H+ + Malonyl-acyl-carrierprotein- <=> CO2 + 3-oxooctanoyl-acp + ACP | cytosol | 2.3.1.179, 2.3.1.180, 2.3.1.41 | sub:SUB1495 | -
(3R)-3-Hydroxyoctanoyl-[acyl-carrier-protein]:NADP+ oxidoreductase | (R)-3-Hydroxyoctanoyl-[acyl-carrier protein] + NADP <=> 3-oxooctanoyl-acp + NADPH + H+ | cytosol | 1.1.1.100, 2.3.1.85, 2.3.1.86 | sub:SUB0465 or sub:SUB1496 or stan:STA3757_47050 or baph:IX46_01815 | -
Acetoacetyl-[Acyl-Carrier Protein] Synthase | Acetyl-ACP + Malonyl-acyl-carrierprotein- <=> CO2 + Acetoacetyl-ACP + ACP | cytosol | 2.3.1.179, 2.3.1.180, 2.3.1.41 | sub:SUB1495 | -
(3R)-3-Hydroxybutanoyl-[acyl-carrier protein]:NADP+ oxidoreductase | (R)-3-Hydroxybutanoyl-[acyl-carrier protein] + NADP <=> Acetoacetyl-ACP + NADPH | cytosol | 1.1.1.100, 2.3.1.85, 2.3.1.86 | sub:SUB0465 or sub:SUB1496 or stan:STA3757_47050 or baph:IX46_01815 | -
3-oxo-dodecanoyl-[acyl-carrier protein] synthase | Decanoyl-ACP + Malonyl-acyl-carrierprotein- <=> CO2 + 3-oxododecanoyl-acp + ACP | cytosol | 2.3.1.179, 2.3.1.180, 2.3.1.41 | sub:SUB1495 | -
3-Oxo-Dodecanoyl-[Acyl-Carrier Protein] Reductase | D-3-Hydroxydodecanoyl-[acp] + NADP <=> 3-oxododecanoyl-acp + NADPH | cytosol | 1.1.1.100, 2.3.1.85, 2.3.1.86 | sub:SUB0465 or sub:SUB1496 or stan:STA3757_47050 or baph:IX46_01815 | -
3-Oxoacyl-[Acyl-Carrier-Protein] Synthase Homolog | hexadecanoyl-acp + H+ + Malonyl-acyl-carrierprotein- <=> 3-Oxostearoyl-[acp] + CO2 + ACP | cytosol | 2.3.1.-, 2.3.1.179, 2.3.1.41 | sub:SUB1495 | -
Fatty-Acyl-Acp Hydrolase (N-C8:0) | H2O + Octanoyl-ACP <=> octanoate + H+ + ACP | cytosol | 3.1.2.-, 3.1.2.14 | sub:SUB1087 | -
Fatty-Acyl-Acp Hydrolase (N-C10:0) | H2O + Decanoyl-ACP <=> Decanoate + H+ + ACP | cytosol | 3.1.2.-, 3.1.2.14 | sub:SUB1087 | -
3.1.2.21-RXN | H2O + Dodecanoyl-ACP <=> ddca + H+ + ACP | cytosol | 3.1.2.14, 3.1.2.21 | sub:SUB1087 | -
FabD | H+ + Malonyl-CoA + ACP <=> CoA + Malonyl-acyl-carrierprotein- | cytosol | 2.3.1.39, 2.3.1.85, 2.3.1.86 | sub:SUB1497 | -
Fatty-Acid Synthase | (R)-3-Hydroxyoctanoyl-[acyl-carrier protein] <=> (2E)-Octenoyl-[acp] + H2O | cytosol | 2.3.1.85, 2.3.1.86, 4.2.1.58 | sub:SUB1493 or ote:Oter_4016 | -
Trans Oct-2-Enoyl-[Acp] Reductase | NAD + Octanoyl-ACP <=> NADH + H+ + (2E)-Octenoyl-[acp] | cytosol | 1.3.1.9, 2.3.1.86 | sub:SUB1498 | -
Fatty-Acid Synthase | D-3-Hydroxyhexanoyl-[acp] <=> (2E)-Hexenoyl-[acp] + H2O | cytosol | 2.3.1.85, 2.3.1.86, 4.2.1.58 | sub:SUB1493 or ote:Oter_4016 | -
Trans Hex-2-Enoyl-[Acp]-Reductase | NAD + Hexanoyl-ACP <=> NADH + H+ + (2E)-Hexenoyl-[acp] | cytosol | 1.3.1.9, 2.3.1.86 | sub:SUB1498 | -
Fatty-Acid Synthase | (R)-3-Hydroxydecanoyl-[acyl-carrier protein] <=> (2E)-Decenoyl-[acp] + H2O + H+ | cytosol | 2.3.1.85, 2.3.1.86, 4.2.1.58 | sub:SUB1493 or ote:Oter_4016 | -
decenoyl-[acyl-carrier-protein] delta2-trans-delta3-cis-isomerase | (2E)-Decenoyl-[acp] <=> cis-3-Decenoyl-[acyl-carrier protein] | cytosol | 5.3.3.14 | sub:SUB1502 | -
2enoyl-acp reductase (c10:0) | NAD + Decanoyl-ACP <=> NADH + 2 H+ + (2E)-Decenoyl-[acp] | cytosol | 1.3.1.9, 2.3.1.86 | sub:SUB1498 | -
Crotonoyl-[Acyl-Carrier-Protein] Hydratase | (R)-3-Hydroxybutanoyl-[acyl-carrier protein] <=> But-2-enoyl-[acyl-carrier protein] + H2O | cytosol | 4.2.1.58 | sub:SUB1493 or ote:Oter_4016 | -
2enoyl-acp reductase (c4:0) | NAD + Butyryl-ACP <=> NADH + 2 H+ + But-2-enoyl-[acyl-carrier protein] | cytosol | 1.3.1.9, 2.3.1.86 | sub:SUB1498 | -
Fatty-Acid Synthase | D-3-Hydroxydodecanoyl-[acp] <=> (2E)-Dodecenoyl-[acp] + H2O | cytosol | 2.3.1.85, 2.3.1.86, 4.2.1.58 | sub:SUB1493 or ote:Oter_4016 | -
Trans Dodec-2-Enoyl-[Acp] Reductase | NAD + Dodecanoyl-ACP <=> NADH + 2 H+ + (2E)-Dodecenoyl-[acp] | cytosol | 1.3.1.9, 2.3.1.86 | sub:SUB1498 | -
Fatty-Acid Synthase | HMA <=> (2E)-Tetradecenoyl-[acp] + H2O | cytosol | 2.3.1.85, 2.3.1.86, 4.2.1.59 | sub:SUB1493 or ote:Oter_4016 | -
C-acyltransferase(decarboxylating, oxoacyl- and enoyl-reducing) | NAD + Myristoyl-ACP <=> NADH + 2 H+ + (2E)-Tetradecenoyl-[acp] | cytosol | 1.3.1.9, 2.3.1.86 | sub:SUB1498 | -
Fatty-Acid Synthase | 2 H+ + R-3-hydroxypalmitoyl-acyl-carrierprotein- <=> (2E)-Hexadecenoyl-[acp] + H2O | cytosol | 2.3.1.85, 2.3.1.86, 4.2.1.61 | sub:SUB1493 or ote:Oter_4016 | -
2enoyl-acp reductase (c16:0) | NAD + hexadecanoyl-acp <=> NADH + H+ + (2E)-Hexadecenoyl-[acp] | cytosol | 1.3.1.9, 2.3.1.86 | sub:SUB1498 | -
ACCOACr | ATP + Acetyl-CoA + H2CO3 => Malonyl-CoA + ADP + Phosphate + H+ | cytosol | 6.4.1.2 | sub:SUB1491 or sub:SUB1492 or sub:SUB1494 or sub:SUB1490 | -
Acyl-Coenzyme A Ligase | ATP + CoA + Palmitate => PPi + AMP + H+ + Palmitoyl-CoA | cytosol | 6.2.1.3 | sub:SUB1802 or sik:K710_0700 or bgm:CAL15_20670 | -